superpathway of phospholipid biosynthesis I (bacteria) in an organism or community that the file does not name
Subsystem of CoolingWater_MM_SEED_model (rprops/Ramlibacter--CW), a genome-scale metabolic model of an organism or community that the file does not name. It holds 3 reactions and 4 genes.
The model file names no subsystems; reactions are grouped by the subsystem or pathway that their identifiers have in BiGG, VMH, KEGG or MetaCyc, so a group may be only a fragment of its pathway.

reaction | equation | compartment | EC | gene rule | PMID
acyl CoA sn glycerol 3 phosphate 1 O acyltransferase c1 | Glycerol-3-phosphate + strcoa -> CoA + 1-octadecanoyl-sn-glycerol 3-phosphate | cytosol_1 | 2.3.1.15 | Ga0182881_106636 and Ga0182881_10087 | -
acyl CoA sn glycerol 3 phosphate 1 O acyltransferase c2 | Glycerol-3-phosphate + strcoa -> CoA + 1-octadecanoyl-sn-glycerol 3-phosphate | cytosol_2 | 2.3.1.15 | Ga0182890_107165 and unknown gene | -
acyl CoA sn glycerol 3 phosphate 1 O acyltransferase c3 | Glycerol-3-phosphate + strcoa -> CoA + 1-octadecanoyl-sn-glycerol 3-phosphate | cytosol_3 | 2.3.1.15 | Ga0182879_104923 and unknown gene | -

Genes: Ga0182881_106636, Ga0182881_10087, Ga0182890_107165, Ga0182879_104923